Methionine and cysteine metabolism in Streptococcus mutans TCI 177
Subsystem of AGORA2 Streptococcus mutans TCI 177, a genome-scale metabolic model of Streptococcus mutans TCI 177, version 2.01. It holds 25 reactions and 27 genes.

1. homoserine O-trans-acetylase (HSERTA), EC 2.3.1.31
   Acetyl-CoA + L-homoserine ⇌ O-Acetyl-L-homoserine + CoA  (cytosol)
   Genes: K9C_RS0102975
   MetaNetX MNXR3046

2. O-acetylhomoserine (thiol)-lyase (AHSERL2), EC 2.5.1.49
   O-Acetyl-L-homoserine + Hydrogen sulfide → Acetate + H+ + L-homocysteine  (cytosol)
   Genes: K9C_RS0105280 or WP_002264474.1
   MetaNetX MNXR30666

3. O-Acetyl-L-homoserine acetate-lyase (AHSERL3), EC 2.5.1.49
   O-Acetyl-L-homoserine + Reduced thioredoxin + thiosulfate(2-) ⇌ Acetate + H+ + L-homocysteine + Sulfite + Oxidized thioredoxin  (cytosol)
   Genes: K9C_RS0105280 or WP_002264474.1
   MetaNetX MNXR93985

4. cysteine synthase (Thiosulfate) (CYSS3r), EC 2.5.1.47
   O-Acetyl-L-serine + Reduced thioredoxin + thiosulfate(2-) ⇌ Acetate + L-cysteine + H+ + Sulfite + Oxidized thioredoxin  (cytosol)
   Genes: K9C_RS0102185
   MetaNetX MNXR82091

5. Cysteine Desulfhydrase (CYSDS), EC 4.4.1.1
   L-cysteine + H2O → Hydrogen sulfide + Ammonium + Pyruvate  (cytosol)
   Genes: WP_032497620.1 or K9C_RS0106560
   MetaNetX MNXR82085

6. cysteine synthase (CYSS), EC 2.5.1.47
   O-Acetyl-L-serine + Hydrogen sulfide → Acetate + L-cysteine + H+  (cytosol)
   Genes: K9C_RS0102185
   MetaNetX MNXR30965

7. O-Acetyl-L-homoserine succinate-lyase (adding cysteine) (METB1), EC 2.5.1.48
   O-Acetyl-L-homoserine + L-cysteine → Acetate + L-cystathionine + H+  (cytosol)
   Genes: WP_002273608.1 or K9C_RS0107490
   MetaNetX MNXR79604

8. cystathionine b-lyase (CYSTL), EC 4.4.1.8
   L-cystathionine + H2O → L-homocysteine + Ammonium + Pyruvate  (cytosol)
   Genes: WP_032497620.1 or K9C_RS0106560
   MetaNetX MNXR93712

9. Adenosylhomocysteinase (AHC), EC 3.3.1.1
   S-Adenosyl-L-homocysteine + H2O ⇌ Adenosine + L-homocysteine  (cytosol)
   Genes: I6L88_RS00675
   MetaNetX MNXR578

10. homocysteine S-methyltransferase (HCYSMT), EC 2.1.1.10
   S-Adenosyl-L-methionine + L-homocysteine → S-Adenosyl-L-homocysteine + H+ + L-methionine  (cytosol)
   Genes: K9C_RS0104230 or WP_002268768.1
   MetaNetX MNXR2929

11. Methyltransferase (5MTHCYST), EC 2.1.1.-
   5 Methyltetrahydropteroyltri L glutamate + S-Adenosyl-L-homocysteine + H+ ⇌ S-Adenosyl-L-methionine + Tetrahydropteroyltri L glutamate  (cytosol)
   Genes: K9C_RS0103900 or WP_019321298.1 or WP_002266236.1 or K9C_RS0106615
   MetaNetX MNXR29256

12. S-adenosyl-L-methionine:S-adenosyl-L-methionine 3-amino-3-carboxypropyltransferase (AMTH3A3CPT)
   3 S-Adenosyl-L-methionine ⇌ 3 5-Methylthioadenosine + 4 H+ + Nicotianamine  (cytosol)
   Genes: K9C_RS0102185

13. S-adenosylhomocysteine nucleosidase reversible (AHCYSNS_r), EC 3.2.2.9
   S-Adenosyl-L-homocysteine + H2O ⇌ Adenine + S-Ribosyl-L-homocysteine  (cytosol)
   Genes: K9C_RS0107280 and K9C_RS0107280
   MetaNetX MNXR579

14. S-ribosylhomocysteine cleavage enzyme (RHCCE), EC 4.4.1.21
   S-Ribosyl-L-homocysteine → 4,5-dihydroxy-2,3-pentanedione + L-homocysteine  (cytosol)
   Genes: K9C_RS0102090 or WP_002263047.1
   MetaNetX MNXR4623

15. Homocysteine Methyltransferase (HCYSMT2), EC 2.1.1.10
   L-homocysteine + S-Methyl-L-methionine → H+ + 2 L-methionine  (cytosol)
   Genes: K9C_RS0104230 or WP_002268768.1
   MetaNetX MNXR2930

16. Methionine Adenosyltransferase (METAT), EC 2.5.1.6
   ATP + H2O + L-methionine → S-Adenosyl-L-methionine + phosphate + Diphosphate  (cytosol)
   Genes: K9C_RS0107010
   Rhea 21083; KEGG R00177; MetaNetX MNXR101407

17. L-methionine-S-oxide reductase, reversible (METSOXR1r), EC 1.8.4.13, 1.8.4.14
   L-Methionine Sulfoxide + Reduced thioredoxin ⇌ H2O + L-methionine + Oxidized thioredoxin  (cytosol)
   Genes: K9C_RS0107235
   MetaNetX MNXR83306

18. 5 methyltetrahydropteroyltriglutamate homocysteine S methyltransferase (MTHPTGHM), EC 2.1.1.14
   5 Methyltetrahydropteroyltri L glutamate + L-homocysteine → L-methionine + Tetrahydropteroyltri L glutamate  (cytosol)
   Genes: K9C_RS0106615 or WP_002266236.1 or WP_019321298.1 or K9C_RS0103900
   MetaNetX MNXR7613

19. 3-sulfolactate bisulfite-lyase (SLBSL)
   3-Sulfolactate ⇌ H+ + Pyruvate + Sulfite  (cytosol)
   Genes: K9C_RS0107145 or WP_002264964.1

20. O-succinylhomoserine lyase reversible (SHSL1r), EC 4.2.99.9
   L-cysteine + O-Succinyl-L-homoserine ⇌ L-cystathionine + H+ + Succinate  (cytosol)
   Genes: K9C_RS0107490 or WP_002273608.1
   MetaNetX MNXR15065

21. O-succinylhomoserine lyase (H2S), irreversible (SHSL2), EC 4.2.99.9
   Hydrogen sulfide + O-Succinyl-L-homoserine → H+ + L-homocysteine + Succinate  (cytosol)
   Genes: K9C_RS0105280
   MetaNetX MNXR32404

22. homoserine O-succinyltransferase (HSST), EC 2.3.1.46
   L-homoserine + Succinyl-CoA → CoA + O-Succinyl-L-homoserine  (cytosol)
   Genes: K9C_RS0106515 or metA
   MetaNetX MNXR3051

23. O-succinylhomoserine lyase (elimination) (SHSL4)
   H2O + O-Succinyl-L-homoserine → 2-Oxobutanoate + H+ + Ammonium + Succinate  (cytosol)
   Genes: K9C_RS0107490 or WP_002273608.1

24. 3-Mercaptolactate:NAD+ Oxidoreductase (MCLOR), EC 1.1.1.27
   3-Mercaptolactate + NAD+ ⇌ H+ + 3-mercaptopyruvate + NADH  (cytosol)
   Genes: K9C_RS0105015 or I6L88_RS03870
   MetaNetX MNXR69411

25. Serine acetyltransferase (EC 2.3.1.30) (SERATi)
   Acetyl-CoA + L-serine → O-Acetyl-L-serine + CoA  (cytosol)
   Genes: K9C_RS0100635
   MetaNetX MNXR4808

Genes: K9C_RS0103900, WP_019321298.1, WP_002266236.1, K9C_RS0106615, I6L88_RS00675, K9C_RS0107280, K9C_RS0105280, WP_002264474.1, K9C_RS0102185, WP_032497620.1, K9C_RS0106560, K9C_RS0104230, WP_002268768.1, K9C_RS0102975, K9C_RS0106515, metA, K9C_RS0105015, I6L88_RS03870, K9C_RS0107010, WP_002273608.1, K9C_RS0107490, K9C_RS0107235, K9C_RS0102090, WP_002263047.1, K9C_RS0100635, K9C_RS0107145, WP_002264964.1